One subsystem of AGORA2 Escherichia coli EPECa12, a genome-scale metabolic model of Escherichia coli EPECa12, version 2.01: 1147 reactions (part 3 of 6).

- Cu2+ [extracellular space] ⇌ Cu2+ [periplasm]. Cu2+ diffusion extracellular to periplasm, no gene assigned.
- ATP [cytosol] + Cu2+ [periplasm] + H2O [cytosol] → ADP [cytosol] + Cu2+ [cytosol] + H+ [cytosol] + phosphate [cytosol]. Copper transport via ABC system, periplasmatic, no gene assigned.
- ATP [cytosol] + Cu2+ [cytosol] + H2O [cytosol] → ADP [cytosol] + Cu2+ [periplasm] + H+ [cytosol] + phosphate [cytosol]. Copper export via ATPase, periplasmatic, no gene assigned.
- cerivastatin-M1-glucuronide [extracellular space] ⇌ cerivastatin-M1-glucuronide [periplasm]. cerivastatin-M1-glucuronide diffusion extracellular to periplasm, no gene assigned.
- cerivastatin-M1-glucuronide [periplasm] + H+ [periplasm] → cerivastatin-M1-glucuronide [cytosol] + H+ [cytosol]. Glucuronate transport in via proton symport cerivastatin-M1-glucuronide, periplasmatic, no gene assigned.
- cerivastatin-M23-glucuronide [extracellular space] ⇌ cerivastatin-M23-glucuronide [periplasm]. cerivastatin-M23-glucuronide diffusion extracellular to periplasm, no gene assigned.
- cerivastatin-M23-glucuronide [periplasm] + H+ [periplasm] → cerivastatin-M23-glucuronide [cytosol] + H+ [cytosol]. Glucuronate transport in via proton symport cerivastatin-M23-glucuronide, periplasmatic, no gene assigned.
- Cytidine [extracellular space] ⇌ Cytidine [periplasm]. Cytidine diffusion extracellular to periplasm, no gene assigned.
- Cytidine [periplasm] + H+ [periplasm] → Cytidine [cytosol] + H+ [cytosol]. cytidine transport in via proton symport, periplasmatic, no gene assigned.
- Cytidine [periplasm] + Sodium [periplasm] → Cytidine [cytosol] + Sodium [cytosol]. Cytidine Transport in via Sodium Symport, periplasmatic, no gene assigned.
- Clonazepam [extracellular space] ⇌ Clonazepam [periplasm]. Clonazepam diffusion extracellular to periplasm, no gene assigned.
- Deaminated Amiodarone Glucuronide (M14) [extracellular space] ⇌ Deaminated Amiodarone Glucuronide (M14) [periplasm]. Deaminated Amiodarone Glucuronide (M14) diffusion extracellular to periplasm, no gene assigned.
- Deaminated Amiodarone Glucuronide (M14) [periplasm] + H+ [periplasm] → Deaminated Amiodarone Glucuronide (M14) [cytosol] + H+ [cytosol]. Glucuronate transport in via proton symport Deaminated Amiodarone Glucuronide (M14), periplasmatic, no gene assigned.
- Deaminated Amiodarone (M5) [cytosol] → Deaminated Amiodarone (M5) [periplasm]. beta-glucuronidase reaction product export Deaminated Amiodarone (M5), periplasmatic, no gene assigned.
- Deaminated Amiodarone (M5) [extracellular space] ⇌ Deaminated Amiodarone (M5) [periplasm]. Deaminated Amiodarone (M5) diffusion extracellular to periplasm, no gene assigned.
- 2-deoxyadenosine [extracellular space] ⇌ 2-deoxyadenosine [periplasm]. 2-deoxyadenosine diffusion extracellular to periplasm, no gene assigned.
- 2-deoxyadenosine [periplasm] + H+ [periplasm] ⇌ 2-deoxyadenosine [cytosol] + H+ [cytosol]. deoxyadenosine transport in via proton symport reversible, periplasmatic, no gene assigned.
- Diclofenac Acyl Glucuronide [extracellular space] ⇌ Diclofenac Acyl Glucuronide [periplasm]. Diclofenac Acyl Glucuronide diffusion extracellular to periplasm, no gene assigned.
- Diclofenac Acyl Glucuronide [periplasm] + H+ [periplasm] → Diclofenac Acyl Glucuronide [cytosol] + H+ [cytosol]. Glucuronate transport in via proton symport Diclofenac Acyl Glucuronide, periplasmatic, no gene assigned.
- Diclofenac [cytosol] → Diclofenac [periplasm]. beta-glucuronidase reaction product export Diclofenac, periplasmatic, no gene assigned.
- Diclofenac [extracellular space] ⇌ Diclofenac [periplasm]. Diclofenac diffusion extracellular to periplasm, no gene assigned.
- deoxycholic acid [extracellular space] ⇌ deoxycholic acid [periplasm]. deoxycholic acid diffusion extracellular to periplasm, no gene assigned.
- Deoxycytidine [extracellular space] ⇌ Deoxycytidine [periplasm]. Deoxycytidine diffusion extracellular to periplasm, no gene assigned.
- Deoxycytidine [periplasm] + H+ [periplasm] ⇌ Deoxycytidine [cytosol] + H+ [cytosol]. deoxycytidine transport in via proton symport reversible, periplasmatic, no gene assigned.
- Di-N-Desethylamiodarone Glucuronide Conjugate (DDEA_Glc) [extracellular space] ⇌ Di-N-Desethylamiodarone Glucuronide Conjugate (DDEA_Glc) [periplasm]. Di-N-Desethylamiodarone Glucuronide Conjugate (DDEA_Glc)  diffusion extracellular to periplasm, no gene assigned.
- Di-N-Desethylamiodarone Glucuronide Conjugate (DDEA_Glc) [periplasm] + H+ [periplasm] → Di-N-Desethylamiodarone Glucuronide Conjugate (DDEA_Glc) [cytosol] + H+ [cytosol]. Glucuronate transport in via proton symport Di-N-Desethylamiodarone Glucuronide Conjugate (DDEA_Glc), periplasmatic, no gene assigned.
- Di-N-Desethylamiodarone (DDEA) [cytosol] → Di-N-Desethylamiodarone (DDEA) [periplasm]. beta-glucuronidase reaction product export Di-N-Desethylamiodarone (DDEA), periplasmatic, no gene assigned.
- Di-N-Desethylamiodarone (DDEA) [extracellular space] ⇌ Di-N-Desethylamiodarone (DDEA) [periplasm]. Di-N-Desethylamiodarone (DDEA)  diffusion extracellular to periplasm, no gene assigned.
- Desmethylastemozole Glucuronide [extracellular space] ⇌ Desmethylastemozole Glucuronide [periplasm]. Desmethylastemozole Glucuronide diffusion extracellular to periplasm, no gene assigned.
- Desmethylastemozole Glucuronide [periplasm] + H+ [periplasm] → Desmethylastemozole Glucuronide [cytosol] + H+ [cytosol]. Glucuronate transport in via proton symport Desmethylastemozole Glucuronide, periplasmatic, no gene assigned.
- Desmethylastemizole [cytosol] → Desmethylastemizole [periplasm]. beta-glucuronidase reaction product export Desmethylastemizole, periplasmatic, no gene assigned.
- Desmethylastemizole [extracellular space] ⇌ Desmethylastemizole [periplasm]. Desmethylastemizole diffusion extracellular to periplasm, no gene assigned.
- Gemcitabine [extracellular space] ⇌ Gemcitabine [periplasm]. Gemcitabine diffusion extracellular to periplasm, no gene assigned.
- Gemcitabine + H2O + H+ → 2,2-Difluorodeoxyuridine + Ammonium in the periplasm. Cytidine Deaminase (Gemcitabine), periplasmatic, no gene assigned.
- 2,2-Difluorodeoxyuridine [extracellular space] ⇌ 2,2-Difluorodeoxyuridine [periplasm]. 2,2-Difluorodeoxyuridine diffusion extracellular to periplasm, no gene assigned.
- glycochenodeoxycholate [extracellular space] ⇌ glycochenodeoxycholate [periplasm]. glycochenodeoxycholate diffusion extracellular to periplasm, no gene assigned.
- Deoxyguanosine [extracellular space] ⇌ Deoxyguanosine [periplasm]. Deoxyguanosine diffusion extracellular to periplasm, no gene assigned.
- Deoxyguanosine [periplasm] + H+ [periplasm] → Deoxyguanosine [cytosol] + H+ [cytosol]. deoxyguanosine transport in via proton symport, periplasmatic, no gene assigned.
- 5,6-Dihydro-5-fluorouracil [extracellular space] ⇌ 5,6-Dihydro-5-fluorouracil [periplasm]. 5,6-Dihydro-5-fluorouracil diffusion extracellular to periplasm, no gene assigned.
- 5,6-Dihydro-5-fluorouracil [periplasm] ⇌ 5,6-Dihydro-5-fluorouracil [cytosol]. 5,6-Dihydro 5-Fluoro Uracil Transport via Faciliated Diffusion, periplasmatic, no gene assigned.
- 2,3-dihydroxicinnamic acid [extracellular space] ⇌ 2,3-dihydroxicinnamic acid [periplasm]. 2,3-dihydroxicinnamic acid diffusion extracellular to periplasm, no gene assigned.
- 2,3-dihydroxicinnamic acid [periplasm] + H+ [periplasm] ⇌ 2,3-dihydroxicinnamic acid [cytosol] + H+ [cytosol]. 2,3-dihydroxicinnamic acid transport in via proton symport reversible, periplasmatic, no gene assigned.
- 3-(2,3-Dihydroxyphenyl)propanoate [extracellular space] ⇌ 3-(2,3-Dihydroxyphenyl)propanoate [periplasm]. 3-(2,3-Dihydroxyphenyl)propanoate diffusion extracellular to periplasm, no gene assigned.
- 3-(2,3-Dihydroxyphenyl)propanoate [periplasm] + H+ [periplasm] ⇌ 3-(2,3-Dihydroxyphenyl)propanoate [cytosol] + H+ [cytosol]. 3-(2,3-Dihydroxyphenyl)propanoate transport in via proton symport reversible, periplasmatic, no gene assigned.
- Digoxin 16-Glucuronide [extracellular space] ⇌ Digoxin 16-Glucuronide [periplasm]. Digoxin 16-Glucuronide diffusion extracellular to periplasm, no gene assigned.
- Digoxin 16-Glucuronide [periplasm] + H+ [periplasm] → Digoxin 16-Glucuronide [cytosol] + H+ [cytosol]. Glucuronate transport in via proton symport Digoxin 16-Glucuronide, periplasmatic, no gene assigned.
- Digoxin [cytosol] → Digoxin [periplasm]. beta-glucuronidase reaction product export Digoxin, periplasmatic, no gene assigned.
- Digoxin [extracellular space] ⇌ Digoxin [periplasm]. Digoxin diffusion extracellular to periplasm, no gene assigned.
- Deoxyinosine [extracellular space] ⇌ Deoxyinosine [periplasm]. Deoxyinosine diffusion extracellular to periplasm, no gene assigned.
- Deoxyinosine [periplasm] + H+ [periplasm] → Deoxyinosine [cytosol] + H+ [cytosol]. deoxyinosine transport in via proton symport, periplasmatic, no gene assigned.
- Deleobuvir Glucuronide [extracellular space] ⇌ Deleobuvir Glucuronide [periplasm]. Deleobuvir Glucuronide diffusion extracellular to periplasm, no gene assigned.
- Deleobuvir Glucuronide [periplasm] + H+ [periplasm] → Deleobuvir Glucuronide [cytosol] + H+ [cytosol]. Glucuronate transport in via proton symport Deleobuvir Glucuronide, periplasmatic, no gene assigned.
- Deleobuvir [cytosol] → Deleobuvir [periplasm]. beta-glucuronidase reaction product export Deleobuvir, periplasmatic, no gene assigned.
- Deleobuvir [extracellular space] ⇌ Deleobuvir [periplasm]. Deleobuvir diffusion extracellular to periplasm, no gene assigned.
- Dimethylamine [extracellular space] ⇌ Dimethylamine [periplasm]. Dimethylamine diffusion extracellular to periplasm, no gene assigned.
- Dimethylamine [periplasm] + H+ [periplasm] ⇌ Dimethylamine [cytosol] + H+ [cytosol]. Dimethylamine transport via proton symport, reversible, periplasmatic, no gene assigned.
- Dimethyl sulfoxide [extracellular space] ⇌ Dimethyl sulfoxide [periplasm]. Dimethyl sulfoxide diffusion extracellular to periplasm, no gene assigned.
- Dimethyl sulfide [extracellular space] ⇌ Dimethyl sulfide [periplasm]. Dimethyl sulfide diffusion extracellular to periplasm, no gene assigned.
- 5-O-Desmethyl Donepezil [cytosol] → 5-O-Desmethyl Donepezil [periplasm]. beta-glucuronidase reaction product export 5-O-Desmethyl Donepezil, periplasmatic, no gene assigned.
- 5-O-Desmethyl Donepezil [extracellular space] ⇌ 5-O-Desmethyl Donepezil [periplasm]. 5-O-Desmethyl Donepezil diffusion extracellular to periplasm, no gene assigned.
- 6-O-Desmethyldonepezil [cytosol] → 6-O-Desmethyldonepezil [periplasm]. beta-glucuronidase reaction product export 6-O-Desmethyldonepezil, periplasmatic, no gene assigned.
- 6-O-Desmethyldonepezil [extracellular space] ⇌ 6-O-Desmethyldonepezil [periplasm]. 6-O-Desmethyldonepezil diffusion extracellular to periplasm, no gene assigned.
- Donepezil Metabolite M11 [extracellular space] ⇌ Donepezil Metabolite M11 [periplasm]. Donepezil Metabolite M11 diffusion extracellular to periplasm, no gene assigned.
- Donepezil Metabolite M11 [periplasm] + H+ [periplasm] → Donepezil Metabolite M11 [cytosol] + H+ [cytosol]. Glucuronate transport in via proton symport Donepezil Metabolite M11, periplasmatic, no gene assigned.
- Donepezil Metabolite M12 [extracellular space] ⇌ Donepezil Metabolite M12 [periplasm]. Donepezil Metabolite M12 diffusion extracellular to periplasm, no gene assigned.
- Donepezil Metabolite M12 [periplasm] + H+ [periplasm] → Donepezil Metabolite M12 [cytosol] + H+ [cytosol]. Glucuronate transport in via proton symport Donepezil Metabolite M12, periplasmatic, no gene assigned.
- Donepezil Metabolite M13 [extracellular space] ⇌ Donepezil Metabolite M13 [periplasm]. Donepezil Metabolite M13 diffusion extracellular to periplasm, no gene assigned.
- Donepezil Metabolite M13 [periplasm] + H+ [periplasm] → Donepezil Metabolite M13 [cytosol] + H+ [cytosol]. Glucuronate transport in via proton symport Donepezil Metabolite M13, periplasmatic, no gene assigned.
- Donepezil Metabolite M14 [extracellular space] ⇌ Donepezil Metabolite M14 [periplasm]. Donepezil Metabolite M14 diffusion extracellular to periplasm, no gene assigned.
- Donepezil Metabolite M14 [periplasm] + H+ [periplasm] → Donepezil Metabolite M14 [cytosol] + H+ [cytosol]. Glucuronate transport in via proton symport Donepezil Metabolite M14, periplasmatic, no gene assigned.
- Donepezil Metabolite M9 [cytosol] → Donepezil Metabolite M9 [periplasm]. beta-glucuronidase reaction product export Donepezil Metabolite M9, periplasmatic, no gene assigned.
- Donepezil Metabolite M9 [extracellular space] ⇌ Donepezil Metabolite M9 [periplasm]. Donepezil Metabolite M9 diffusion extracellular to periplasm, no gene assigned.
- Etravarine Dihydroxylated Glucuronide [extracellular space] ⇌ Etravarine Dihydroxylated Glucuronide [periplasm]. Etravarine Dihydroxylated Glucuronide diffusion extracellular to periplasm, no gene assigned.
- Etravarine Dihydroxylated Glucuronide [periplasm] + H+ [periplasm] → Etravarine Dihydroxylated Glucuronide [cytosol] + H+ [cytosol]. Glucuronate transport in via proton symport Etravarine Dihydroxylated Glucuronide, periplasmatic, no gene assigned.
- Etravarine Dihydroxylated (M4, M5, M6) [cytosol] → Etravarine Dihydroxylated (M4, M5, M6) [periplasm]. beta-glucuronidase reaction product export Etravarine Dihydroxylated (M4  M5  M6), periplasmatic, no gene assigned.
- Etravarine Dihydroxylated (M4, M5, M6) [extracellular space] ⇌ Etravarine Dihydroxylated (M4, M5, M6) [periplasm]. Etravarine Dihydroxylated (M4, M5, M6) diffusion extracellular to periplasm, no gene assigned.
- Dihydroxyvoriconazole Glucuronide [extracellular space] ⇌ Dihydroxyvoriconazole Glucuronide [periplasm]. Dihydroxyvoriconazole Glucuronide diffusion extracellular to periplasm, no gene assigned.
- Dihydroxyvoriconazole Glucuronide [periplasm] + H+ [periplasm] → Dihydroxyvoriconazole Glucuronide [cytosol] + H+ [cytosol]. Glucuronate transport in via proton symport Dihydroxyvoriconazole Glucuronide, periplasmatic, no gene assigned.
- Dihydroxyvoriconazole [cytosol] → Dihydroxyvoriconazole [periplasm]. beta-glucuronidase reaction product export Dihydroxyvoriconazole, periplasmatic, no gene assigned.
- Dihydroxyvoriconazole [extracellular space] ⇌ Dihydroxyvoriconazole [periplasm]. Dihydroxyvoriconazole diffusion extracellular to periplasm, no gene assigned.
- 2-deoxy-D-ribose [extracellular space] ⇌ 2-deoxy-D-ribose [periplasm]. 2-deoxy-D-ribose diffusion extracellular to periplasm, no gene assigned.
- ATP [cytosol] + 2-deoxy-D-ribose [periplasm] + H2O [cytosol] → ADP [cytosol] + 2-deoxy-D-ribose [cytosol] + H+ [cytosol] + phosphate [cytosol]. Deoxyribose transport via ABC system, periplasmatic, no gene assigned.
- Deoxyuridine [extracellular space] ⇌ Deoxyuridine [periplasm]. Deoxyuridine diffusion extracellular to periplasm, no gene assigned.
- Deoxyuridine [periplasm] + H+ [periplasm] → Deoxyuridine [cytosol] + H+ [cytosol]. deoxyuridine transport in via proton symport, periplasmatic, no gene assigned.
- Dextrorphan O-Glucuronide [extracellular space] ⇌ Dextrorphan O-Glucuronide [periplasm]. Dextrorphan O-Glucuronide diffusion extracellular to periplasm, no gene assigned.
- Dextrorphan O-Glucuronide [periplasm] + H+ [periplasm] → Dextrorphan O-Glucuronide [cytosol] + H+ [cytosol]. Glucuronate transport in via proton symport Dextrorphan O-Glucuronide, periplasmatic, no gene assigned.
- Dextrorphan [cytosol] → Dextrorphan [periplasm]. beta-glucuronidase reaction product export Dextrorphan, periplasmatic, no gene assigned.
- Dextrorphan [extracellular space] ⇌ Dextrorphan [periplasm]. Dextrorphan diffusion extracellular to periplasm, no gene assigned.
- Efavirenz Glucuronide [extracellular space] ⇌ Efavirenz Glucuronide [periplasm]. Efavirenz Glucuronide diffusion extracellular to periplasm, no gene assigned.
- Efavirenz Glucuronide [periplasm] + H+ [periplasm] → Efavirenz Glucuronide [cytosol] + H+ [cytosol]. Glucuronate transport in via proton symport Efavirenz Glucuronide, periplasmatic, no gene assigned.
- Efavirenz [cytosol] → Efavirenz [periplasm]. beta-glucuronidase reaction product export Efavirenz, periplasmatic, no gene assigned.
- Efavirenz [extracellular space] ⇌ Efavirenz [periplasm]. Efavirenz diffusion extracellular to periplasm, no gene assigned.
- Eltrombopag Glucuronide (M2) [extracellular space] ⇌ Eltrombopag Glucuronide (M2) [periplasm]. Eltrombopag Glucuronide (M2) diffusion extracellular to periplasm, no gene assigned.
- Eltrombopag Glucuronide (M2) [periplasm] + H+ [periplasm] → Eltrombopag Glucuronide (M2) [cytosol] + H+ [cytosol]. Glucuronate transport in via proton symport Eltrombopag Glucuronide (M2), periplasmatic, no gene assigned.
- Eltrombopag M3 (Glucuronide Conjugate) [extracellular space] ⇌ Eltrombopag M3 (Glucuronide Conjugate) [periplasm]. Eltrombopag M3 (Glucuronide Conjugate) diffusion extracellular to periplasm, no gene assigned.
- Eltrombopag M3 (Glucuronide Conjugate) [periplasm] + H+ [periplasm] → Eltrombopag M3 (Glucuronide Conjugate) [cytosol] + H+ [cytosol]. Glucuronate transport in via proton symport Eltrombopag M3 (Glucuronide Conjugate), periplasmatic, no gene assigned.
- Eltrombopag M4 (Glucuronide Conjugate) [extracellular space] ⇌ Eltrombopag M4 (Glucuronide Conjugate) [periplasm]. Eltrombopag M4 (Glucuronide Conjugate) diffusion extracellular to periplasm, no gene assigned.
- Eltrombopag M4 (Glucuronide Conjugate) [periplasm] + H+ [periplasm] → Eltrombopag M4 (Glucuronide Conjugate) [cytosol] + H+ [cytosol]. Glucuronate transport in via proton symport Eltrombopag M4 (Glucuronide Conjugate), periplasmatic, no gene assigned.
- Eltrombopag [cytosol] → Eltrombopag [periplasm]. beta-glucuronidase reaction product export Eltrombopag, periplasmatic, no gene assigned.
- Eltrombopag [extracellular space] ⇌ Eltrombopag [periplasm]. Eltrombopag diffusion extracellular to periplasm, no gene assigned.
- 17beta-estradiol 3-glucosiduronic acid [extracellular space] ⇌ 17beta-estradiol 3-glucosiduronic acid [periplasm]. 17beta-estradiol 3-glucosiduronic acid diffusion extracellular to periplasm, no gene assigned.
- 17beta-estradiol 3-glucosiduronic acid [periplasm] + H+ [periplasm] → 17beta-estradiol 3-glucosiduronic acid [cytosol] + H+ [cytosol]. Glucuronate transport in via proton symport estradiol-17-glucuronide, periplasmatic, no gene assigned.
- Estradiol c [cytosol] → Estradiol c [periplasm]. beta-glucuronidase reaction product export estradiol, periplasmatic, no gene assigned.
- Estradiol c [extracellular space] ⇌ Estradiol c [periplasm]. estradiol diffusion extracellular to periplasm, no gene assigned.
- 16-Glucuronide-estriol [extracellular space] ⇌ 16-Glucuronide-estriol [periplasm]. 16-Glucuronide-estriol diffusion extracellular to periplasm, no gene assigned.
- 16-Glucuronide-estriol [periplasm] + H+ [periplasm] → 16-Glucuronide-estriol [cytosol] + H+ [cytosol]. Glucuronate transport in via proton symport estriol-16-glucuronide, periplasmatic, no gene assigned.
- Estriol c [cytosol] → Estriol c [periplasm]. beta-glucuronidase reaction product export estriol, periplasmatic, no gene assigned.
- Estriol c [extracellular space] ⇌ Estriol c [periplasm]. estriol diffusion extracellular to periplasm, no gene assigned.
- estrone 3-glucosiduronic acid [extracellular space] ⇌ estrone 3-glucosiduronic acid [periplasm]. estrone 3-glucosiduronic acid diffusion extracellular to periplasm, no gene assigned.
- estrone 3-glucosiduronic acid [periplasm] + H+ [periplasm] → estrone 3-glucosiduronic acid [cytosol] + H+ [cytosol]. Glucuronate transport in via proton symport Estrone-3-glucuronide, periplasmatic, no gene assigned.
- Estrone cytosol [extracellular space] ⇌ Estrone cytosol [periplasm]. estrone diffusion extracellular to periplasm, no gene assigned.
- Estrone cytosol [cytosol] → Estrone cytosol [periplasm]. beta-glucuronidase reaction product export estrone, periplasmatic, no gene assigned.
- Ethanolamine [extracellular space] ⇌ Ethanolamine [periplasm]. etha[c] diffusion extracellular to periplasm, no gene assigned.
- Ethanolamine [periplasm] + H+ [periplasm] → Ethanolamine [cytosol] + H+ [cytosol]. Ethanolamine transport in via proton symport, periplasmatic, no gene assigned.
- ethanesulfonate [extracellular space] ⇌ ethanesulfonate [periplasm]. ethanesulfonate diffusion extracellular to periplasm, no gene assigned.
- ATP [cytosol] + ethanesulfonate [periplasm] + H2O [cytosol] → ADP [cytosol] + ethanesulfonate [cytosol] + H+ [cytosol] + phosphate [cytosol]. ethanesulfonate transport via ABC system, periplasmatic, no gene assigned.
- Ethanol [extracellular space] ⇌ Ethanol [periplasm]. ethanol diffusion extracellular to periplasm, no gene assigned.
- Ethanol [periplasm] + H+ [periplasm] ⇌ Ethanol [cytosol] + H+ [cytosol]. ethanol reversible transport via proton symport, periplasmatic, no gene assigned.
- Ezetimibe Glucuronide [extracellular space] ⇌ Ezetimibe Glucuronide [periplasm]. Ezetimibe Glucuronide diffusion extracellular to periplasm, no gene assigned.
- Ezetimibe Glucuronide [periplasm] + H+ [periplasm] → Ezetimibe Glucuronide [cytosol] + H+ [cytosol]. Glucuronate transport in via proton symport Ezetimibe Glucuronide, periplasmatic, no gene assigned.
- Ezetimibe [cytosol] → Ezetimibe [periplasm]. beta-glucuronidase reaction product export Ezetimibe, periplasmatic, no gene assigned.
- Ezetimibe [extracellular space] ⇌ Ezetimibe [periplasm]. Ezetimibe diffusion extracellular to periplasm, no gene assigned.
- formaldehyde [extracellular space] ⇌ formaldehyde [periplasm]. formaldehyde diffusion extracellular to periplasm, no gene assigned.
- formaldehyde [periplasm] ⇌ formaldehyde [cytosol]. Free Diffusion, periplasmatic, no gene assigned.
- 5-Fluorocytosine [extracellular space] ⇌ 5-Fluorocytosine [periplasm]. 5-Fluorocytosine diffusion extracellular to periplasm, no gene assigned.
- 5-Fluorocytosine [periplasm] ⇌ 5-Fluorocytosine [cytosol]. 5-fluorocytosine transport via Faciliated Diffusion, periplasmatic, no gene assigned.
- Fe2+ [extracellular space] ⇌ Fe2+ [periplasm]. Fe2+ diffusion extracellular to periplasm, no gene assigned.
- ATP [cytosol] + Fe2+ [periplasm] + H2O [cytosol] → ADP [cytosol] + Fe2+ [cytosol] + H+ [cytosol] + phosphate [cytosol]. iron (II) transport via ABC system, periplasmatic, no gene assigned.
- Fe3+ [extracellular space] ⇌ Fe3+ [periplasm]. Fe3+ diffusion extracellular to periplasm, no gene assigned.
- ATP [cytosol] + Fe3+ [periplasm] + H2O [cytosol] → ADP [cytosol] + Fe3+ [cytosol] + H+ [cytosol] + phosphate [cytosol]. iron (III) transport via ABC system, periplasmatic (EC 3.6.3.30), no gene assigned.
- Fe3+ [periplasm] → Fe3+ [cytosol]. iron III transport, periplasmatic, no gene assigned.
- Ferrichrome [extracellular space] ⇌ Ferrichrome [periplasm]. Ferrichrome diffusion extracellular to periplasm, no gene assigned.
- ATP [cytosol] + Ferrichrome [periplasm] + H2O [cytosol] → ADP [cytosol] + Ferrichrome [cytosol] + H+ [cytosol] + phosphate [cytosol]. Ferrichrome transport via ABC module, periplasmatic (EC 3.6.3.34), no gene assigned.
- Folate [cytosol] → Folate [periplasm]. Folate secretion, periplasmatic, no gene assigned.
- Folate [extracellular space] ⇌ Folate [periplasm]. Folate diffusion extracellular to periplasm, no gene assigned.
- Formate [extracellular space] ⇌ Formate [periplasm]. Formate diffusion extracellular to periplasm, no gene assigned.
- Formate [periplasm] + H+ [periplasm] ⇌ Formate [cytosol] + H+ [cytosol]. formate transport in via proton symport, periplasmatic, no gene assigned.
- D-Fructuronate [extracellular space] ⇌ D-Fructuronate [periplasm]. D-Fructuronate diffusion extracellular to periplasm, no gene assigned.
- D-Fructuronate [periplasm] + H+ [periplasm] ⇌ D-Fructuronate [cytosol] + H+ [cytosol]. D-fructuronate transport via proton symport, reversible, periplasmatic, no gene assigned.
- D-Fructose [extracellular space] ⇌ D-Fructose [periplasm]. D-Fructose diffusion extracellular to periplasm, no gene assigned.
- D-Fructose [periplasm] + Phosphoenolpyruvate [cytosol] → D-Fructose 1-phosphate [cytosol] + Pyruvate [cytosol]. D-fructose transport via PEP:Pyr PTS, periplasmatic, no gene assigned.
- L-Fucose 1-phosphate [extracellular space] ⇌ L-Fucose 1-phosphate [periplasm]. L-Fucose 1-phosphate diffusion extracellular to periplasm, no gene assigned.
- L-Fucose 1-phosphate [periplasm] + 2 phosphate [cytosol] ⇌ L-Fucose 1-phosphate [cytosol] + 2 phosphate [periplasm]. Fucose 1-phosphate transport via phosphate antiport, periplasmatic, no gene assigned.
- Fumarate [extracellular space] ⇌ Fumarate [periplasm]. Fumarate diffusion extracellular to periplasm, no gene assigned.
- Fumarate [periplasm] + 2 H+ [periplasm] → Fumarate [cytosol] + 2 H+ [cytosol]. Fumarate transport via proton symport (2 H), periplasmatic, no gene assigned.
- Fumarate [cytosol] ⇌ Fumarate [periplasm]. Fumarate transport via diffusion, periplasmatic, no gene assigned.
- Fumarate [periplasm] + H+ [periplasm] → Fumarate [cytosol] + H+ [cytosol]. fumarate irreversible transport via symport, periplasmatic, no gene assigned.
- fluvstatin-glucuronide [extracellular space] ⇌ fluvstatin-glucuronide [periplasm]. fluvstatin-glucuronide diffusion extracellular to periplasm, no gene assigned.
- fluvstatin-glucuronide [periplasm] + H+ [periplasm] → fluvstatin-glucuronide [cytosol] + H+ [cytosol]. Glucuronate transport in via proton symport fluvstatin-glucuronide, periplasmatic, no gene assigned.
- des-isopropyl-dihydro-fluvastatin-tetranor-glucuronide [extracellular space] ⇌ des-isopropyl-dihydro-fluvastatin-tetranor-glucuronide [periplasm]. des-isopropyl-dihydro-fluvastatin-tetranor-glucuronide diffusion extracellular to periplasm, no gene assigned.
- des-isopropyl-dihydro-fluvastatin-tetranor-glucuronide [periplasm] + H+ [periplasm] → des-isopropyl-dihydro-fluvastatin-tetranor-glucuronide [cytosol] + H+ [cytosol]. Glucuronate transport in via proton symport des-isopropyl-dihydro-fluvastatin-tetranor-glucuronide, periplasmatic, no gene assigned.
- des-isopropyl-dihydro-fluvastatin-tetranor [cytosol] → des-isopropyl-dihydro-fluvastatin-tetranor [periplasm]. beta-glucuronidase reaction product export des-isopropyl-dihydro-fluvastatin-tetranor, periplasmatic, no gene assigned.
- des-isopropyl-dihydro-fluvastatin-tetranor [extracellular space] ⇌ des-isopropyl-dihydro-fluvastatin-tetranor [periplasm]. des-isopropyl-dihydro-fluvastatin-tetranor diffusion extracellular to periplasm, no gene assigned.
- fluvastatin [cytosol] → fluvastatin [periplasm]. beta-glucuronidase reaction product export fluvastatin, periplasmatic, no gene assigned.
- fluvastatin [extracellular space] ⇌ fluvastatin [periplasm]. fluvastatin diffusion extracellular to periplasm, no gene assigned.
- D-Glucose 6-phosphate [extracellular space] ⇌ D-Glucose 6-phosphate [periplasm]. D-Glucose 6-phosphate diffusion extracellular to periplasm, no gene assigned.
- D-Glucose 6-phosphate [periplasm] + 2 phosphate [cytosol] → D-Glucose 6-phosphate [cytosol] + 2 phosphate [periplasm]. Glucose-6-phosphate transport via phosphate antiport, periplasmatic, no gene assigned.
- D-Galactonate [extracellular space] ⇌ D-Galactonate [periplasm]. D-Galactonate diffusion extracellular to periplasm, no gene assigned.
- D-Galactonate [periplasm] + H+ [periplasm] ⇌ D-Galactonate [cytosol] + H+ [cytosol]. D-galactonate transport via proton symport, reversible, periplasmatic, no gene assigned.
- D-Galactarate [extracellular space] ⇌ D-Galactarate [periplasm]. D-Galactarate diffusion extracellular to periplasm, no gene assigned.
- D-Galactarate [periplasm] + H+ [periplasm] ⇌ D-Galactarate [cytosol] + H+ [cytosol]. galactarate transport in via proton symport, periplasmatic, no gene assigned.
- galactitol [extracellular space] ⇌ galactitol [periplasm]. galactitol diffusion extracellular to periplasm, no gene assigned.
- galactitol [periplasm] + Phosphoenolpyruvate [cytosol] → Galactitol 1-phosphate [cytosol] + Pyruvate [cytosol]. Galactitol transport via PEP:Pyr PTS, periplasmatic, no gene assigned.
- D-Galacturonate [cytosol] + H+ [cytosol] ⇌ D-Galacturonate [periplasm] + H+ [periplasm]. galacturonate transport in via proton symport, periplasmatic, no gene assigned.
- D-Galacturonate [extracellular space] ⇌ D-Galacturonate [periplasm]. D-Galacturonate diffusion extracellular to periplasm, no gene assigned.
- D-Galactose [extracellular space] ⇌ D-Galactose [periplasm]. D-Galactose diffusion extracellular to periplasm, no gene assigned.
- ATP [cytosol] + D-Galactose [periplasm] + H2O [cytosol] → ADP [cytosol] + D-Galactose [cytosol] + H+ [cytosol] + phosphate [cytosol]. D-galactose transport via ABC system, periplasmatic (EC 3.6.3.17), no gene assigned.
- D-Galactose [periplasm] ⇌ D-Galactose [cytosol]. Galactose Transport (Uniport), periplasmatic, no gene assigned.
- D-Galactose [periplasm] + 2 H+ [periplasm] → D-Galactose [cytosol] + 2 H+ [cytosol]. D-Galactose Transport via Proton Symport, periplasmatic, no gene assigned.
- D-Glucosamine [extracellular space] ⇌ D-Glucosamine [periplasm]. D-Glucosamine diffusion extracellular to periplasm, no gene assigned.
- D-Glucosamine [periplasm] + Phosphoenolpyruvate [cytosol] → D-Glucosamine 6-phosphate [cytosol] + Pyruvate [cytosol]. D-glucosamine transport via PEP:Pyr PTS, periplasmatic, no gene assigned.
- gamma-butyrobetaine [cytosol] → gamma-butyrobetaine [periplasm]. gamma-butyrobetaine transport, periplasmatic, no gene assigned.
- glycocholate [extracellular space] ⇌ glycocholate [periplasm]. Glycocholate diffusion extracellular to periplasm, no gene assigned.
- glucuronide-conjugate of 3-methoxy-acetaminophen [extracellular space] ⇌ glucuronide-conjugate of 3-methoxy-acetaminophen [periplasm]. glucuronide-conjugate of 3-methoxy-acetaminophen diffusion extracellular to periplasm, no gene assigned.
- glucuronide-conjugate of 3-methoxy-acetaminophen [periplasm] + H+ [periplasm] → glucuronide-conjugate of 3-methoxy-acetaminophen [cytosol] + H+ [cytosol]. Glucuronate transport in via proton symport glucuronide-conjugate of 3-methoxy-acetaminophen, periplasmatic, no gene assigned.
- D-gluconate [extracellular space] ⇌ D-gluconate [periplasm]. D-gluconate diffusion extracellular to periplasm, no gene assigned.
- D-gluconate [periplasm] + H+ [periplasm] ⇌ D-gluconate [cytosol] + H+ [cytosol]. D-gluconate transport via proton symport, reversible, periplasmatic, no gene assigned.
- D-glucarate(2-) [extracellular space] ⇌ D-glucarate(2-) [periplasm]. D-glucarate(2-) diffusion extracellular to periplasm, no gene assigned.
- D-glucarate(2-) [periplasm] + H+ [periplasm] ⇌ D-glucarate(2-) [cytosol] + H+ [cytosol]. glucarate transport in via proton symport, periplasmatic, no gene assigned.
- D-glucuronate [extracellular space] ⇌ D-glucuronate [periplasm]. D-glucuronate diffusion extracellular to periplasm, no gene assigned.
- D-glucuronate [periplasm] + H+ [periplasm] ⇌ D-glucuronate [cytosol] + H+ [cytosol]. glucuronate transport in via proton symport, periplasmatic, no gene assigned.
- D-glucose [extracellular space] ⇌ D-glucose [periplasm]. D-glucose diffusion extracellular to periplasm, no gene assigned.
- ATP [cytosol] + D-glucose [periplasm] + H2O [cytosol] → ADP [cytosol] + D-glucose [cytosol] + H+ [cytosol] + phosphate [cytosol]. D-glucose transport via ABC system, periplasmatic (EC 3.6.3.17), no gene assigned.
- D-glucose [periplasm] + Phosphoenolpyruvate [cytosol] → D-Glucose 6-phosphate [cytosol] + Pyruvate [cytosol]. D-glucose transport via PEP:Pyr PTS, periplasmatic, no gene assigned.
- D-glucose [periplasm] + H+ [periplasm] → D-glucose [cytosol] + H+ [cytosol]. D-glucose transport in via proton symport, periplasmatic, no gene assigned.
- L-glutamine [extracellular space] ⇌ L-glutamine [periplasm]. L-glutamine diffusion extracellular to periplasm, no gene assigned.
- ATP [cytosol] + L-glutamine [periplasm] + H2O [cytosol] → ADP [cytosol] + L-glutamine [cytosol] + H+ [cytosol] + phosphate [cytosol]. L-glutamine transport via ABC system, periplasmatic (EC 3.6.3.21), no gene assigned.
- L-glutamine [periplasm] + H+ [periplasm] ⇌ L-glutamine [cytosol] + H+ [cytosol]. L-glutamine reversible transport via proton symport, periplasmatic, no gene assigned.
- Galantamine Glucuronide [extracellular space] ⇌ Galantamine Glucuronide [periplasm]. Galantamine Glucuronide diffusion extracellular to periplasm, no gene assigned.
- Galantamine Glucuronide [periplasm] + H+ [periplasm] → Galantamine Glucuronide [cytosol] + H+ [cytosol]. Glucuronate transport in via proton symport Galantamine Glucuronide, periplasmatic, no gene assigned.
- Galantamine [cytosol] → Galantamine [periplasm]. beta-glucuronidase reaction product export Galantamine, periplasmatic, no gene assigned.
- Galantamine [extracellular space] ⇌ Galantamine [periplasm]. Galantamine diffusion extracellular to periplasm, no gene assigned.
- L-glutamate [extracellular space] ⇌ L-glutamate [periplasm]. L-glutamate diffusion extracellular to periplasm, no gene assigned.
- ATP [cytosol] + L-glutamate [periplasm] + H2O [cytosol] → ADP [cytosol] + L-glutamate [cytosol] + H+ [cytosol] + phosphate [cytosol]. L-glutamate transport via ABC system, periplasmatic (EC 3.6.3.21), no gene assigned.
- L-glutamate [periplasm] + H+ [periplasm] → L-glutamate [cytosol] + H+ [cytosol]. L-glutamate transport in via proton symport, periplasmatic, no gene assigned.
- L-glutamate [periplasm] + Sodium [periplasm] → L-glutamate [cytosol] + Sodium [cytosol]. Major Facilitator (Mfs) Tcdb:2.A.18.6.3, periplasmatic, no gene assigned.

Subsystem: Transport, periplasmatic